Prevotella_12 (cgj-tang/MAMBO_MCMC_run): Streptomycin biosynthesis
Organism: an organism or community that the file does not name
5 reactions and 7 genes.
The model file names no subsystems; reactions are grouped by the subsystem or pathway that their identifiers have in BiGG, VMH, KEGG or MetaCyc, so a group may be only a fragment of its pathway.

1. dTTP:alpha-D-glucose-1-phosphate thymidylyltransferase (rxn01675_c0), EC 2.7.7.24
   Glucose-1-phosphate + TTP <=> PPi + dTDPglucose  (cytosol_0)
   Genes: (kb|g.2466.peg.398) or (kb|g.2466.peg.338)

2. dTDPglucose 4,6-hydro-lyase (rxn01997_c0), EC 4.2.1.46
   dTDPglucose => H2O + dTDP-4-oxo-6-deoxy-D-glucose  (cytosol_0)
   Genes: (kb|g.2466.peg.1217) or (kb|g.2466.peg.2021)

3. dTDP-4-dehydro-6-deoxy-D-glucose 3,5-epimerase (rxn02000_c0), EC 5.1.3.13
   dTDP-4-oxo-6-deoxy-D-glucose <=> dTDP-4-oxo-L-rhamnose  (cytosol_0)
   Genes: kb|g.2466.peg.1001

4. dTDP-6-deoxy-L-mannose:NADP+ 4-oxidoreductase (rxn02003_c0), EC 1.1.1.133
   NADP + dTDP-rhamnose <=> NADPH + H+ + dTDP-4-oxo-L-rhamnose  (cytosol_0)
   Genes: kb|g.2466.peg.1752

5. ATP:D-glucose 6-phosphotransferase (rxn00216_c0), EC 2.7.1.1, 2.7.1.2
   ATP + D-Glucose <=> ADP + D-glucose-6-phosphate  (cytosol_0)
   Genes: kb|g.2466.peg.1405